Klebsiella pneumoniae MGH 78578 SEED model (ModelSEED/ProjectNotebooks): Arginine Biosynthesis
Organism: Klebsiella pneumoniae subsp. pneumoniae MGH 78578
8 reactions and 10 genes.

1. N2-Acetyl-L-ornithine:2-oxoglutarate aminotransferase (rxn01637), EC 2.6.1.11
   2-Oxoglutarate + N-Acetylornithine ⇌ L-Glutamate + 2-Acetamido-5-oxopentanoate  (cytosol)
   Genes: peg.3787

2. Acetyl-CoA:L-glutamate N-acetyltransferase (rxn00192), EC 2.3.1.1
   Acetyl-CoA + L-Glutamate → CoA + H+ + N-Acetyl-L-glutamate  (cytosol)
   Genes: peg.3229

3. ATP:N-acetyl-L-glutamate 5-phosphotransferase (rxn01917), EC 2.7.2.8
   ATP + H+ + N-Acetyl-L-glutamate ⇌ ADP + n-acetylglutamyl-phosphate  (cytosol)
   Genes: peg.4290

4. N-Acetyl-L-glutamate-5-semialdehyde:NADP+ 5-oxidoreductase (rxn02465), EC 1.2.1.38
   NADPH + n-acetylglutamyl-phosphate → NADP + Phosphate + 2-Acetamido-5-oxopentanoate  (cytosol)
   Genes: peg.4289

5. N2-Acetyl-L-ornithine amidohydrolase (rxn00469), EC 3.5.1.14
   H2O + N-Acetylornithine ⇌ Acetate + Ornithine  (cytosol)
   Genes: (peg.1467) or (peg.1747) or (peg.4288)

6. Carbamoyl-phosphate:L-ornithine carbamoyltransferase (rxn01019), EC 2.1.3.3
   Ornithine + Carbamoylphosphate → Phosphate + 2 H+ + Citrulline  (cytosol)
   Genes: peg.4674

7. L-Citrulline:L-aspartate ligase (AMP-forming) (rxn01434), EC 6.3.4.5
   ATP + L-Aspartate + Citrulline ⇌ PPi + AMP + L-Argininosuccinate  (cytosol)
   Genes: peg.3624

8. N-(L-Argininosuccinate) arginie-lyase (rxn00802), EC 4.3.2.1
   L-Argininosuccinate ⇌ L-Arginine + Fumarate  (cytosol)
   Genes: peg.4291